Butanoate metabolism in Klebsiella pneumoniae subsp pneumoniae KPNIH4
Subsystem of AGORA2 Klebsiella pneumoniae subsp pneumoniae KPNIH4, a genome-scale metabolic model of Klebsiella pneumoniae subsp pneumoniae KPNIH4, version 2.01. It holds 15 reactions and 27 genes.
Reactions are grouped by the subsystem they have in other AGORA2 strains.

- Acetoacetyl-CoA + Acetate ⇌ Acetoacetate + Acetyl-CoA in the cytoplasm. Acetyl-CoA:acetoacetyl-CoA transferase, reversible (EC 2.8.3.8), encoded by KPNIH4_RS17040 and KPNIH4_RS17040. MetaNetX MNXR340.
- (R)-3-hydroxybutyrate + NAD+ ⇌ Acetoacetate + H+ + NADH in the cytoplasm. (R)-3-Hydroxybutanoate:NAD+ oxidoreductase (EC 1.1.1.30), encoded by KPNIH4_RS23280 or KPNIH4_RS16515 or WP_002908202.1. MetaNetX MNXR943.
- (R)-Acetoin + CoA + NAD+ ⇌ Acetaldehyde + Acetyl-CoA + H+ + NADH in the cytoplasm. acetoin dehydrogenase complex (EC 2.3.1.190), encoded by unknown gene and KPNIH4_RS07640 and KPNIH4_RS07645 and KPNIH4_RS07635. MetaNetX MNXR9077.
- Acetate + Butanoyl-CoA ⇌ Acetyl-CoA + Butyrate in the cytoplasm. Acetyl-CoA:butyrate-CoA transferase, reversible (EC 2.8.3.8), encoded by KPNIH4_RS17040 and KPNIH4_RS17040. MetaNetX MNXR980.
- (S)-2-Acetolactate + H+ → (R)-Acetoin + CO2 in the cytoplasm. acetolactate decarboxylase (EC 4.1.1.5), encoded by KPNIH4_RS23270 or WP_002908205.1. MetaNetX MNXR79588.
- R R 2 3 Butanediol + NAD+ ⇌ (R)-Acetoin + H+ + NADH in the cytoplasm. R R butanediol dehydrogenase (EC 1.1.1.4), encoded by KPNIH4_RS23260. MetaNetX MNXR79587.
- Glutaconoyl-CoA ⇌ crotonoyl-CoA(4-) + CO2 in the cytoplasm. Glutaconyl-1-CoA carboxy-lyase, encoded by WP_004159719.1.
- crotonoyl-CoA(4-) + H+ + NADH ⇌ Butanoyl-CoA + NAD+ in the cytoplasm. acyl-CoA dehydrogenase (butanoyl-CoA) (EC 1.3.8.1), encoded by KPNIH4_RS07455 or KPNIH4_RS23015. MetaNetX MNXR410.
- Butanoyl-CoA + FAD → crotonoyl-CoA(4-) + FADH2 in the cytoplasm. acyl-CoA dehydrogenase (butanoyl-CoA), encoded by WP_004152018.1 or KPNIH4_RS24230 or KPNIH4_RS24220 or WP_004151338.1.
- FAD + glutaryl-CoA(5-) + H+ → crotonoyl-CoA(4-) + CO2 + FADH2 in the cytoplasm. glutaryl-CoA dehydrogenase (EC 1.3.8.6), no gene assigned. MetaNetX MNXR83034.
- D-Malate + NAD+ → CO2 + NADH + Pyruvate in the cytoplasm. malate decarboxylating oxidoreductase (decarboxylating) (EC 1.1.1.83), encoded by (KPNIH4_RS08260 or KPNIH4_RS11095) and (KPNIH4_RS11095 or KPNIH4_RS08260). MetaNetX MNXR3382.
- Acetoacetyl-CoA + H+ + NADPH → (S)-3-hydroxybutanoyl-CoA(4-) + NADP+ in the cytoplasm. acetoacetyl-CoA reductase reversible, encoded by WP_004151181.1 or KPNIH4_RS23290 or WP_004151181.1 or KPNIH4_RS23290.
- (S)-3-hydroxybutanoyl-CoA(4-) ⇌ (R)-3-hydroxybutanoyl-CoA(4-) in the cytoplasm. (S)-3-Hydroxybutanoyl-coa[c] 3-epimerase (EC 5.1.2.3), encoded by KPNIH4_RS27465 or KPNIH4_RS06710 or KPNIH4_RS06710 or KPNIH4_RS27465. MetaNetX MNXR6494.
- H2O + NAD+ + Succinic semialdehyde ⇌ 2 H+ + NADH + Succinate in the cytoplasm. succinate-semialdehyde dehydrogenase (NAD), reversible (EC 1.2.1.16, 1.2.1.24), encoded by KPNIH4_RS03805 or KPNIH4_RS16715 or WP_004146794.1. MetaNetX MNXR4909.
- H2O + NADP+ + Succinic semialdehyde ⇌ 2 H+ + NADPH + Succinate in the cytoplasm. succinate-semialdehyde dehydrogenase (NADP), reversible (EC 1.2.1.16), encoded by KPNIH4_RS07565. MetaNetX MNXR4910.